One subsystem of Phenylobacterium-zucineum (paromita98/RECONSTRUCTION-OF-GENOME-SCALE-METABOLIC-MODEL), a genome-scale metabolic model of Phenylobacterium zucineum: 3 reactions and 1 gene.

1. rxn04674, EC 2.1.1.163
   S-Adenosyl-L-methionine + Demethylphylloquinone -> H+ + S-Adenosyl-homocysteine + Vitamin K1  (cytosol)
   Genes: NC_011144_1_3879271_3878531

2. S-adenosylmethione:2-demthylmenaquinole methyltransferase (menaquinone 8), EC 2.1.1.163
   S-Adenosyl-L-methionine + 2-Demethylmenaquinol 8 -> H+ + S-Adenosyl-homocysteine + Menaquinol 8  (cytosol)
   Genes: NC_011144_1_3879271_3878531

3. RXN-9220, EC 2.1.1.163
   S-Adenosyl-L-methionine + 2-[(2E,6E,10E,14E,18E)-3,7,11,15,19,23-hexamethyltetracosa-2,6,10,14,18,22-hexaen-1-yl]naphthalene-1,4-diol -> H+ + S-Adenosyl-homocysteine + Menaquinol6  (cytosol)
   Genes: NC_011144_1_3879271_3878531

Subsystem: menaquinol-9 biosynthesis